Pathway: Biosynthesis of secondary metabolites - Crenobacter cavernae (part 1 of 2)
KEGG pathway ccah01110
Organism: Crenobacter cavernae (Prokaryotes > Bacteria > Betaproteobacteria > Crenobacter)
Genes are placed on KEGG's reference pathway by orthology. The organism may not use every step.
Class: Pathway map

Valine/isoleucine biosynthesis, pyruvate => valine / 2-oxobutanoate => isoleucine (module M00019, complete in this genome):
Step 1: Pyruvate <=> (S)-2-Acetolactate. (S)-2-Acetolactate + CO2 <=> 2 Pyruvate (R00226, EC 2.2.1.6). Catalysed by acetolactate synthase I/II/III large subunit: ilvB (DWG20_06655); acetolactate synthase I/III small subunit: DWG20_06660.
Step 2: (S)-2-Acetolactate <=> 3-Hydroxy-3-methyl-2-oxobutanoic acid (R05071, EC 1.1.1.86). Catalysed by ketol-acid reductoisomerase: DWG20_06665.
Step 3: 3-Hydroxy-3-methyl-2-oxobutanoic acid <=> (R)-2,3-Dihydroxy-3-methylbutanoate. (R)-2,3-Dihydroxy-3-methylbutanoate + NADP+ <=> 3-Hydroxy-3-methyl-2-oxobutanoic acid + NADPH + H+ (R04440, EC 1.1.1.86). Catalysed by ketol-acid reductoisomerase: DWG20_06665.
- Alternative to steps 2-3: (S)-2-Acetolactate => (R)-2,3-Dihydroxy-3-methylbutanoate. (R)-2,3-Dihydroxy-3-methylbutanoate + NADP+ <=> (S)-2-Acetolactate + NADPH + H+ (R04439, EC 1.1.1.86). Catalysed by ketol-acid reductoisomerase: DWG20_06665.
Step 4: (R)-2,3-Dihydroxy-3-methylbutanoate <=> 3-Methyl-2-oxobutanoic acid. (R)-2,3-Dihydroxy-3-methylbutanoate <=> 3-Methyl-2-oxobutanoic acid + H2O (R04441, EC 4.2.1.9). Catalysed by dihydroxy-acid dehydratase: DWG20_15470.
Step 5: 3-Methyl-2-oxobutanoic acid <=> L-Valine. L-Valine + 2-Oxoglutarate <=> 3-Methyl-2-oxobutanoic acid + L-Glutamate (R01214, EC 2.6.1.42). Catalysed by branched-chain amino acid aminotransferase: DWG20_11535.
Step 6: New starting compound: 2-Oxobutanoate <=> (S)-2-Aceto-2-hydroxybutanoate. Pyruvate + 2-Oxobutanoate <=> (S)-2-Aceto-2-hydroxybutanoate + CO2 (R08648, EC 2.2.1.6). Catalysed by acetolactate synthase I/II/III large subunit: ilvB; acetolactate synthase I/III small subunit: DWG20_06660.
Step 7: (S)-2-Aceto-2-hydroxybutanoate <=> (R)-3-Hydroxy-3-methyl-2-oxopentanoate (R05069, EC 1.1.1.86). Catalysed by ketol-acid reductoisomerase: DWG20_06665.
Step 8: (R)-3-Hydroxy-3-methyl-2-oxopentanoate <=> (R)-2,3-Dihydroxy-3-methylpentanoate. (R)-2,3-Dihydroxy-3-methylpentanoate + NADP+ <=> (R)-3-Hydroxy-3-methyl-2-oxopentanoate + NADPH + H+ (R05068, EC 1.1.1.86). Catalysed by ketol-acid reductoisomerase: DWG20_06665.
Step 9: (R)-2,3-Dihydroxy-3-methylpentanoate <=> (S)-3-Methyl-2-oxopentanoic acid. (R)-2,3-Dihydroxy-3-methylpentanoate <=> (S)-3-Methyl-2-oxopentanoic acid + H2O (R05070, EC 4.2.1.9). Catalysed by dihydroxy-acid dehydratase: DWG20_15470.
Step 10: (S)-3-Methyl-2-oxopentanoic acid <=> L-Isoleucine. L-Isoleucine + 2-Oxoglutarate <=> (S)-3-Methyl-2-oxopentanoic acid + L-Glutamate (R02199, EC 2.6.1.42). Catalysed by branched-chain amino acid aminotransferase: DWG20_11535.

Histidine biosynthesis, PRPP => histidine (module M00026, complete in this genome):
Step 1: 5-Phospho-alpha-D-ribose 1-diphosphate <=> 1-(5-Phospho-D-ribosyl)-ATP. 1-(5-Phospho-D-ribosyl)-ATP + Diphosphate <=> ATP + 5-Phospho-alpha-D-ribose 1-diphosphate (R01071, EC 2.4.2.17). Catalysed by ATP phosphoribosyltransferase: DWG20_06765; ATP phosphoribosyltransferase regulatory subunit: DWG20_09925.
Step 2: 1-(5-Phospho-D-ribosyl)-ATP <=> Phosphoribosyl-AMP. 1-(5-Phospho-D-ribosyl)-ATP + H2O <=> Phosphoribosyl-AMP + Diphosphate (R04035, EC 3.6.1.31). Catalysed by phosphoribosyl-ATP pyrophosphohydrolase: DWG20_06805.
Step 3: Phosphoribosyl-AMP <=> 5-(5-Phospho-D-ribosylaminoformimino)-1-(5-phosphoribosyl)-imidazole-4-carboxamide. Phosphoribosyl-AMP + H2O <=> 5-(5-Phospho-D-ribosylaminoformimino)-1-(5-phosphoribosyl)-imidazole-4-carboxamide (R04037, EC 3.5.4.19). Catalysed by phosphoribosyl-AMP cyclohydrolase: DWG20_06800.
Step 4: 5-(5-Phospho-D-ribosylaminoformimino)-1-(5-phosphoribosyl)-imidazole-4-carboxamide <=> N-(5'-Phospho-D-1'-ribulosylformimino)-5-amino-1-(5''-phospho-D-ribosyl)-4-imidazolecarboxamide (R04640, EC 5.3.1.16). Catalysed by phosphoribosylformimino-5-aminoimidazole carboxamide ribotide isomerase: hisA (DWG20_06790).
Step 5: N-(5'-Phospho-D-1'-ribulosylformimino)-5-amino-1-(5''-phospho-D-ribosyl)-4-imidazolecarboxamide <=> D-erythro-1-(Imidazol-4-yl)glycerol 3-phosphate. N-(5'-Phospho-D-1'-ribulosylformimino)-5-amino-1-(5''-phospho-D-ribosyl)-4-imidazolecarboxamide + L-Glutamine <=> D-erythro-1-(Imidazol-4-yl)glycerol 3-phosphate + 1-(5'-Phosphoribosyl)-5-amino-4-imidazolecarboxamide + L-Glutamate (R04558, EC 4.3.2.10). Catalysed by imidazole glycerol-phosphate synthase subunit HisF: DWG20_06795; imidazole glycerol-phosphate synthase subunit HisH: DWG20_06785.
Step 6: D-erythro-1-(Imidazol-4-yl)glycerol 3-phosphate <=> 3-(Imidazol-4-yl)-2-oxopropyl phosphate. D-erythro-1-(Imidazol-4-yl)glycerol 3-phosphate <=> 3-(Imidazol-4-yl)-2-oxopropyl phosphate + H2O (R03457, EC 4.2.1.19). Catalysed by imidazoleglycerol-phosphate dehydratase: DWG20_06780.
Step 7: 3-(Imidazol-4-yl)-2-oxopropyl phosphate <=> L-Histidinol phosphate. L-Histidinol phosphate + 2-Oxoglutarate <=> 3-(Imidazol-4-yl)-2-oxopropyl phosphate + L-Glutamate (R03243, EC 2.6.1.9). Catalysed by histidinol-phosphate aminotransferase: DWG20_06775, DWG20_13195.
Step 8: L-Histidinol phosphate <=> L-Histidinol. Reaction R03013. No gene is listed for this step.
Step 9: L-Histidinol <=> L-Histidinal. L-Histidinol + NAD+ <=> L-Histidinal + NADH + H+ (R03012, EC 1.1.1.23). Catalysed by histidinol dehydrogenase: hisD (DWG20_06770).
Step 10: L-Histidinal <=> L-Histidine. L-Histidinal + H2O + NAD+ <=> L-Histidine + NADH + H+ (R01163, EC 1.1.1.23). Catalysed by histidinol dehydrogenase: hisD.

Ubiquinone biosynthesis, prokaryotes, chorismate (+ polyprenyl-PP) => ubiquinol (module M00117, complete in this genome):
Step 1: Chorismate <=> 4-Hydroxybenzoate. 4-Hydroxybenzoate + Pyruvate <=> Chorismate (R01302, EC 4.1.3.40). Catalysed by chorismate lyase: DWG20_02025; chorismate lyase / 3-hydroxybenzoate synthase: DWG20_05510.
Step 2: 4-Hydroxybenzoate + all-trans-Polyprenyl diphosphate <=> 4-Hydroxy-3-polyprenylbenzoate. all-trans-Polyprenyl diphosphate + 4-Hydroxybenzoate <=> 4-Hydroxy-3-polyprenylbenzoate + Diphosphate (R05000, EC 2.5.1.39). Catalysed by 4-hydroxybenzoate polyprenyltransferase: DWG20_02030.
Step 3: 4-Hydroxy-3-polyprenylbenzoate <=> 2-Polyprenylphenol. 2-Polyprenylphenol + CO2 <=> 4-Hydroxy-3-polyprenylbenzoate (R04985, EC 4.1.1.98). Catalysed by 4-hydroxy-3-polyprenylbenzoate decarboxylase: DWG20_02965; flavin prenyltransferase: DWG20_01675.
Step 4: 2-Polyprenylphenol <=> 2-Polyprenyl-6-hydroxyphenol. 2-Polyprenylphenol + NADPH + H+ + Oxygen <=> 2-Polyprenyl-6-hydroxyphenol + NADP+ + H2O (R08768, EC 1.14.13.240). Catalysed by 2-polyprenylphenol 6-hydroxylase: DWG20_10285.
Step 5: 2-Polyprenyl-6-hydroxyphenol <=> 2-Polyprenyl-6-methoxyphenol. 2-Polyprenyl-6-hydroxyphenol + S-Adenosyl-L-methionine <=> 2-Polyprenyl-6-methoxyphenol + S-Adenosyl-L-homocysteine (R08769, EC 2.1.1.222). Catalysed by 2-polyprenyl-6-hydroxyphenyl methylase / 3-demethylubiquinone-9 3-methyltransferase: DWG20_01120.
Step 6: 2-Polyprenyl-6-methoxyphenol <=> 2-Methoxy-6-all-trans-polyprenyl-1,4-benzoquinol. 2-Polyprenyl-6-methoxyphenol + Oxygen <=> 2-Methoxy-6-all-trans-polyprenyl-1,4-benzoquinol + H2O (R12658, EC 1.14.13.-). Catalysed by 2-octaprenyl-6-methoxyphenol hydroxylase: DWG20_10280.
Step 7: 2-Methoxy-6-all-trans-polyprenyl-1,4-benzoquinol <=> 5-Methoxy-2-methyl-3-(all-trans-polyprenyl)benzene-1,4-diol. S-Adenosyl-L-methionine + 2-Methoxy-6-all-trans-polyprenyl-1,4-benzoquinol <=> S-Adenosyl-L-homocysteine + 5-Methoxy-2-methyl-3-(all-trans-polyprenyl)benzene-1,4-diol (R09737, EC 2.1.1.201). Catalysed by demethylmenaquinone methyltransferase / 2-methoxy-6-polyprenyl-1,4-benzoquinol methylase: DWG20_02175.
Step 8: 5-Methoxy-2-methyl-3-(all-trans-polyprenyl)benzene-1,4-diol <=> 3-Demethylubiquinol. 5-Methoxy-2-methyl-3-(all-trans-polyprenyl)benzene-1,4-diol + Reduced acceptor + Oxygen <=> 3-Demethylubiquinol + Acceptor + H2O (R12067, EC 1.14.99.60). Catalysed by 3-demethoxyubiquinol 3-hydroxylase: DWG20_01345.
Step 9: 3-Demethylubiquinol <=> Ubiquinol. S-Adenosyl-L-methionine + 3-Demethylubiquinol <=> S-Adenosyl-L-homocysteine + Ubiquinol (R12657, EC 2.1.1.64). Catalysed by 2-polyprenyl-6-hydroxyphenyl methylase / 3-demethylubiquinone-9 3-methyltransferase: DWG20_01120.

Heme biosynthesis, plants and bacteria, glutamate => heme (module M00121, complete in this genome):
Step 1: L-Glutamate <=> L-Glutamyl-tRNA(Glu). tRNA(Glu) + L-Glutamate + ATP <=> L-Glutamyl-tRNA(Glu) + Diphosphate + AMP (R05578, EC 6.1.1.17). Catalysed by glutamyl-tRNA synthetase: DWG20_10115.
Step 2: L-Glutamyl-tRNA(Glu) <=> (S)-4-Amino-5-oxopentanoate. L-Glutamyl-tRNA(Glu) + NADPH + H+ <=> (S)-4-Amino-5-oxopentanoate + tRNA(Glu) + NADP+ (R04109, EC 1.2.1.70). Catalysed by glutamyl-tRNA reductase: DWG20_05230.
Step 3: (S)-4-Amino-5-oxopentanoate <=> 5-Aminolevulinate. 5-Aminolevulinate <=> (S)-4-Amino-5-oxopentanoate (R02272, EC 5.4.3.8). Catalysed by glutamate-1-semialdehyde 2,1-aminomutase: hemL (DWG20_05575), DWG20_15665.
Step 4: 5-Aminolevulinate <=> Porphobilinogen. 2 5-Aminolevulinate <=> Porphobilinogen + 2 H2O (R00036, EC 4.2.1.24). Catalysed by porphobilinogen synthase: DWG20_09010.
Step 5: Porphobilinogen <=> Hydroxymethylbilane. 4 Porphobilinogen + H2O <=> Hydroxymethylbilane + 4 Ammonia (R00084, EC 2.5.1.61). Catalysed by hydroxymethylbilane synthase: DWG20_04815.
Step 6: Hydroxymethylbilane <=> Uroporphyrinogen III. Hydroxymethylbilane <=> Uroporphyrinogen III + H2O (R03165, EC 4.2.1.75). Catalysed by uroporphyrinogen-III synthase: DWG20_04820.
Step 7: Uroporphyrinogen III <=> Coproporphyrinogen III. Uroporphyrinogen III <=> Coproporphyrinogen III + 4 CO2 (R03197, EC 4.1.1.37). Catalysed by uroporphyrinogen decarboxylase: DWG20_02250.
Step 8: Coproporphyrinogen III <=> Protoporphyrinogen IX. Coproporphyrinogen III + Oxygen <=> Protoporphyrinogen IX + 2 CO2 + 2 H2O (R03220, EC 1.3.3.3). Catalysed by coproporphyrinogen III oxidase: DWG20_07290.
Step 9: Protoporphyrinogen IX => Protoporphyrin. Protoporphyrinogen IX + 3 Acceptor <=> Protoporphyrin + 3 Reduced acceptor (R12605, EC 1.3.99.-). Catalysed by protoporphyrinogen IX oxidase: DWG20_05585.
Step 10: Protoporphyrin <=> Heme. Protoporphyrin + Fe2+ <=> Heme + 2 H+ (R00310, EC 4.98.1.1). Catalysed by protoporphyrin/coproporphyrin ferrochelatase: DWG20_13065.

Siroheme biosynthesis, glutamyl-tRNA => siroheme (module M00846, complete in this genome):
Step 1: L-Glutamyl-tRNA(Glu) <=> (S)-4-Amino-5-oxopentanoate. Reaction R04109 (DWG20_05230), as in step 2 of module M00121.
Step 2: (S)-4-Amino-5-oxopentanoate <=> 5-Aminolevulinate. Reaction R02272 (hemL, DWG20_15665), as in step 3 of module M00121.
Step 3: 5-Aminolevulinate <=> Porphobilinogen. Reaction R00036 (DWG20_09010), as in step 4 of module M00121.
Step 4: Porphobilinogen <=> Hydroxymethylbilane. Reaction R00084 (DWG20_04815), as in step 5 of module M00121.
Step 5: Hydroxymethylbilane <=> Uroporphyrinogen III. Reaction R03165 (DWG20_04820), as in step 6 of module M00121.
Step 6: Uroporphyrinogen III <=> Precorrin 2. 2 S-Adenosyl-L-methionine + Uroporphyrinogen III <=> 2 S-Adenosyl-L-homocysteine + Precorrin 2 (R03194, EC 2.1.1.107). Catalysed by uroporphyrin-III C-methyltransferase / precorrin-2 dehydrogenase / sirohydrochlorin ferrochelatase: cobA (DWG20_07405); uroporphyrin-III C-methyltransferase: cobA (DWG20_01300), cobA (DWG20_14500); uroporphyrin-III C-methyltransferase: DWG20_04825.
Step 7: Precorrin 2 <=> Sirohydrochlorin. Precorrin 2 + NAD+ <=> Sirohydrochlorin + NADH + H+ (R03947, EC 1.3.1.76). Catalysed by uroporphyrin-III C-methyltransferase / precorrin-2 dehydrogenase / sirohydrochlorin ferrochelatase: cobA.
Step 8: Sirohydrochlorin <=> Siroheme. Siroheme + 2 H+ <=> Fe2+ + Sirohydrochlorin (R02864, EC 4.99.1.4). Catalysed by uroporphyrin-III C-methyltransferase / precorrin-2 dehydrogenase / sirohydrochlorin ferrochelatase: cobA.

Shikimate pathway, phosphoenolpyruvate + erythrose-4P => chorismate (module M00022, complete in this genome):
Step 1: Phosphoenolpyruvate + D-Erythrose 4-phosphate <=> 2-Dehydro-3-deoxy-D-arabino-heptonate 7-phosphate. Phosphoenolpyruvate + D-Erythrose 4-phosphate + H2O <=> 2-Dehydro-3-deoxy-D-arabino-heptonate 7-phosphate + Orthophosphate (R01826, EC 2.5.1.54). Catalysed by 3-deoxy-7-phosphoheptulonate synthase: DWG20_05335.
Step 2: 2-Dehydro-3-deoxy-D-arabino-heptonate 7-phosphate <=> 3-Dehydroquinate. 2-Dehydro-3-deoxy-D-arabino-heptonate 7-phosphate <=> 3-Dehydroquinate + Orthophosphate (R03083, EC 4.2.3.4). Catalysed by 3-dehydroquinate synthase: DWG20_07460.
Step 3: 3-Dehydroquinate <=> 3-Dehydroshikimate. 3-Dehydroquinate <=> 3-Dehydroshikimate + H2O (R03084, EC 4.2.1.10). Catalysed by 3-dehydroquinate dehydratase II: aroQ (DWG20_02190).
Step 4: 3-Dehydroshikimate <=> Shikimate. Shikimate + NADP+ <=> 3-Dehydroshikimate + NADPH + H+ (R02413, EC 1.1.1.25). Catalysed by shikimate dehydrogenase: DWG20_08835.
Step 5: Shikimate <=> Shikimate 3-phosphate. ATP + Shikimate <=> ADP + Shikimate 3-phosphate (R02412, EC 2.7.1.71). Catalysed by shikimate kinase: DWG20_07465.
Step 6: Shikimate 3-phosphate <=> 5-O-(1-Carboxyvinyl)-3-phosphoshikimate. Phosphoenolpyruvate + Shikimate 3-phosphate <=> Orthophosphate + 5-O-(1-Carboxyvinyl)-3-phosphoshikimate (R03460, EC 2.5.1.19). Catalysed by 3-phosphoshikimate 1-carboxyvinyltransferase: aroA (DWG20_09770).
Step 7: 5-O-(1-Carboxyvinyl)-3-phosphoshikimate <=> Chorismate. 5-O-(1-Carboxyvinyl)-3-phosphoshikimate <=> Chorismate + Orthophosphate (R01714, EC 4.2.3.5). Catalysed by chorismate synthase: DWG20_00645.

Tryptophan biosynthesis, chorismate => tryptophan (module M00023, complete in this genome):
Step 1: Chorismate <=> Anthranilate. Chorismate + Ammonia <=> Anthranilate + Pyruvate + H2O (R00985, EC 4.1.3.27). Catalysed by anthranilate synthase component I: DWG20_11695; anthranilate synthase component II: DWG20_11690. Alternatively: Chorismate + L-Glutamine <=> Anthranilate + Pyruvate + L-Glutamate (R00986, EC 4.1.3.27). Catalysed by anthranilate synthase component I: DWG20_11695; anthranilate synthase component II: DWG20_11690.
Step 2: Anthranilate <=> N-(5-Phospho-D-ribosyl)anthranilate. N-(5-Phospho-D-ribosyl)anthranilate + Diphosphate <=> Anthranilate + 5-Phospho-alpha-D-ribose 1-diphosphate (R01073, EC 2.4.2.18). Catalysed by anthranilate phosphoribosyltransferase: trpD (DWG20_11685).
Step 3: N-(5-Phospho-D-ribosyl)anthranilate <=> 1-(2-Carboxyphenylamino)-1-deoxy-D-ribulose 5-phosphate (R03509, EC 5.3.1.24). Catalysed by phosphoribosylanthranilate isomerase: DWG20_10600.
Step 4: 1-(2-Carboxyphenylamino)-1-deoxy-D-ribulose 5-phosphate <=> Indoleglycerol phosphate. 1-(2-Carboxyphenylamino)-1-deoxy-D-ribulose 5-phosphate <=> Indoleglycerol phosphate + CO2 + H2O (R03508, EC 4.1.1.48). Catalysed by indole-3-glycerol phosphate synthase: DWG20_12600.
Step 5: Indoleglycerol phosphate <=> L-Tryptophan. L-Serine + Indoleglycerol phosphate <=> L-Tryptophan + D-Glyceraldehyde 3-phosphate + H2O (R02722, EC 4.2.1.20). Catalysed by tryptophan synthase alpha chain: DWG20_10610; tryptophan synthase beta chain: trpB (DWG20_10605).

Glyoxylate cycle (module M00012, complete in this genome):
Step 1: Acetyl-CoA + Oxaloacetate <=> Citrate. Citrate + CoA <=> Acetyl-CoA + H2O + Oxaloacetate (R00351, EC 2.3.3.1, 2.3.3.5). Catalysed by citrate synthase: gltA (DWG20_00980); 2-methylcitrate synthase: DWG20_10885.
Step 2: Citrate <=> cis-Aconitate. Citrate <=> cis-Aconitate + H2O (R01325, EC 4.2.1.3). Catalysed by aconitate hydratase: DWG20_15010; aconitate hydratase 2 / 2-methylisocitrate dehydratase: acnB (DWG20_15000).
Step 3: cis-Aconitate <=> Isocitrate. Isocitrate <=> cis-Aconitate + H2O (R01900, EC 4.2.1.3). Catalysed by aconitate hydratase: DWG20_15010; aconitate hydratase 2 / 2-methylisocitrate dehydratase: acnB.
Step 4: Isocitrate <=> Glyoxylate. Isocitrate <=> Succinate + Glyoxylate (R00479, EC 4.1.3.1). Catalysed by isocitrate/methylisocitrate lyase: DWG20_08980.
Step 5: Acetyl-CoA + Glyoxylate <=> (S)-Malate. (S)-Malate + CoA <=> Acetyl-CoA + H2O + Glyoxylate (R00472, EC 2.3.3.9). Catalysed by malate synthase: DWG20_04160, DWG20_08975.
Step 6: (S)-Malate <=> Oxaloacetate. (S)-Malate + NAD+ <=> Oxaloacetate + NADH + H+ (R00342, EC 1.1.1.37). Catalysed by malate dehydrogenase: DWG20_01015.

Threonine biosynthesis, aspartate => homoserine => threonine (module M00018, complete in this genome):
Step 1: L-Aspartate <=> 4-Phospho-L-aspartate. ATP + L-Aspartate <=> ADP + 4-Phospho-L-aspartate (R00480, EC 2.7.2.4). Catalysed by aspartate kinase: DWG20_01805.
Step 2: 4-Phospho-L-aspartate <=> L-Aspartate 4-semialdehyde. L-Aspartate 4-semialdehyde + Orthophosphate + NADP+ <=> 4-Phospho-L-aspartate + NADPH + H+ (R02291, EC 1.2.1.11). Catalysed by aspartate-semialdehyde dehydrogenase: asd (DWG20_10570), DWG20_10575.
Step 3: L-Aspartate 4-semialdehyde <=> L-Homoserine. L-Homoserine + NAD+ <=> L-Aspartate 4-semialdehyde + NADH + H+ (R01773, EC 1.1.1.3). Catalysed by homoserine dehydrogenase: DWG20_02145. Alternatively: L-Homoserine + NADP+ <=> L-Aspartate 4-semialdehyde + NADPH + H+ (R01775, EC 1.1.1.3). Catalysed by homoserine dehydrogenase: DWG20_02145.
Step 4: L-Homoserine <=> O-Phospho-L-homoserine. ATP + L-Homoserine <=> ADP + O-Phospho-L-homoserine (R01771, EC 2.7.1.39). Catalysed by homoserine kinase type II: DWG20_07380.
Step 5: O-Phospho-L-homoserine <=> L-Threonine. O-Phospho-L-homoserine + H2O <=> L-Threonine + Orthophosphate (R01466, EC 4.2.3.1). Catalysed by threonine synthase: DWG20_02135.

Leucine biosynthesis, 2-oxoisovalerate => 2-oxoisocaproate (module M00432, complete in this genome):
Step 1: 3-Methyl-2-oxobutanoic acid + Acetyl-CoA <=> alpha-Isopropylmalate. alpha-Isopropylmalate + CoA <=> Acetyl-CoA + 3-Methyl-2-oxobutanoic acid + H2O (R01213, EC 2.3.3.13). Catalysed by 2-isopropylmalate synthase: DWG20_06680, leuA (DWG20_14330).
Step 2: alpha-Isopropylmalate <=> (2R,3S)-3-Isopropylmalate. alpha-Isopropylmalate <=> 2-Isopropylmaleate + H2O (R03968, EC 4.2.1.33). Catalysed by 3-isopropylmalate/(R)-2-methylmalate dehydratase large subunit: leuC (DWG20_10545); 3-isopropylmalate/(R)-2-methylmalate dehydratase small subunit: leuD (DWG20_10555). Then: (2R,3S)-3-Isopropylmalate <=> 2-Isopropylmaleate + H2O (R04001, EC 4.2.1.33). Catalysed by 3-isopropylmalate/(R)-2-methylmalate dehydratase large subunit: leuC; 3-isopropylmalate/(R)-2-methylmalate dehydratase small subunit: leuD.
Step 3: (2R,3S)-3-Isopropylmalate => 4-Methyl-2-oxopentanoate. (2R,3S)-3-Isopropylmalate + NAD+ <=> (2S)-2-Isopropyl-3-oxosuccinate + NADH + H+ (R04426, EC 1.1.1.85). Catalysed by 3-isopropylmalate dehydrogenase: leuB (DWG20_10565). Then: 4-Methyl-2-oxopentanoate + CO2 <=> (2S)-2-Isopropyl-3-oxosuccinate (R01652). Non-enzymatic.

dTDP-L-Rha biosynthesis, Glc-1P => dTDP-L-Rha (module M00793, complete in this genome):
Step 1: D-Glucose 1-phosphate <=> dTDP-glucose. dTTP + D-Glucose 1-phosphate <=> Diphosphate + dTDP-glucose (R02328, EC 2.7.7.24). Catalysed by glucose-1-phosphate thymidylyltransferase: rfbA (DWG20_00570), rfbA (DWG20_05990).
Step 2: dTDP-glucose <=> dTDP-4-oxo-6-deoxy-D-glucose. dTDP-glucose <=> dTDP-4-oxo-6-deoxy-D-glucose + H2O (R06513, EC 4.2.1.46). Catalysed by dTDP-glucose 4,6-dehydratase: rfbB (DWG20_00580), rfbB (DWG20_05980).
Step 3: dTDP-4-oxo-6-deoxy-D-glucose <=> dTDP-4-dehydro-beta-L-rhamnose (R06514, EC 5.1.3.13). Catalysed by dTDP-4-dehydrorhamnose 3,5-epimerase: rfbC (DWG20_00565), rfbC (DWG20_05995).
Step 4: dTDP-4-dehydro-beta-L-rhamnose <=> dTDP-L-rhamnose. dTDP-L-rhamnose + NADP+ <=> dTDP-4-dehydro-beta-L-rhamnose + NADPH + H+ (R02777, EC 1.1.1.133). Catalysed by dTDP-4-dehydrorhamnose reductase: rfbD (DWG20_00575), rfbD (DWG20_05985).

Phenylalanine biosynthesis, chorismate => phenylpyruvate => phenylalanine (module M00024, complete in this genome):
Step 1: Chorismate <=> Prephenate (R01715, EC 5.4.99.5). Catalysed by chorismate mutase / prephenate dehydratase: DWG20_13205.
Step 2: Prephenate <=> Phenylpyruvate. Prephenate <=> Phenylpyruvate + H2O + CO2 (R01373, EC 4.2.1.51). Catalysed by chorismate mutase / prephenate dehydratase: DWG20_13205.
Step 3: Phenylpyruvate <=> L-Phenylalanine. L-Phenylalanine + 2-Oxoglutarate <=> Phenylpyruvate + L-Glutamate (R00694, EC 2.6.1.57, 2.6.1.9). Catalysed by histidinol-phosphate aminotransferase: DWG20_06775, DWG20_13195; aromatic-amino-acid transaminase: DWG20_04715, DWG20_11585.

Cysteine biosynthesis, serine => cysteine (module M00021, complete in this genome):
Step 1: L-Serine <=> O-Acetyl-L-serine. L-Serine + Acetyl-CoA <=> O-Acetyl-L-serine + CoA (R00586, EC 2.3.1.30). Catalysed by serine O-acetyltransferase: cysE (DWG20_04225).
Step 2: O-Acetyl-L-serine + Hydrogen sulfide <=> L-Cysteine. O-Acetyl-L-serine + Hydrogen sulfide <=> L-Cysteine + Acetate (R00897, EC 2.5.1.47). Catalysed by cysteine synthase: cysK (DWG20_00375), DWG20_02960.

Riboflavin biosynthesis, plants and bacteria, GTP => riboflavin/FMN/FAD (module M00125, partly present):
Step 1: GTP <=> 2,5-Diamino-6-(5-phospho-D-ribosylamino)pyrimidin-4(3H)-one. GTP + 4 H2O <=> Formate + 2,5-Diamino-6-(5-phospho-D-ribosylamino)pyrimidin-4(3H)-one + 2 Orthophosphate (R00425, EC 3.5.4.25). Catalysed by GTP cyclohydrolase II: ribA (DWG20_15105); 3,4-dihydroxy 2-butanone 4-phosphate synthase / GTP cyclohydrolase II: ribB (DWG20_13035).
Step 2: 2,5-Diamino-6-(5-phospho-D-ribosylamino)pyrimidin-4(3H)-one <=> 5-Amino-6-(5'-phosphoribosylamino)uracil. 2,5-Diamino-6-(5-phospho-D-ribosylamino)pyrimidin-4(3H)-one + H2O <=> 5-Amino-6-(5'-phosphoribosylamino)uracil + Ammonia (R03459, EC 3.5.4.26). Catalysed by diaminohydroxyphosphoribosylaminopyrimidine deaminase / 5-amino-6-(5-phosphoribosylamino)uracil reductase: ribD (DWG20_15450).
Step 3: 5-Amino-6-(5'-phosphoribosylamino)uracil <=> 5-Amino-6-(5'-phospho-D-ribitylamino)uracil. 5-Amino-6-(5'-phospho-D-ribitylamino)uracil + NADP+ <=> 5-Amino-6-(5'-phosphoribosylamino)uracil + NADPH + H+ (R03458, EC 1.1.1.193). Catalysed by diaminohydroxyphosphoribosylaminopyrimidine deaminase / 5-amino-6-(5-phosphoribosylamino)uracil reductase: ribD.
Step 4: 5-Amino-6-(5'-phospho-D-ribitylamino)uracil <=> 5-Amino-6-(1-D-ribitylamino)uracil. Reaction R07280. No gene is listed for this step.
Step 5: New starting compound: D-Ribulose 5-phosphate <=> L-3,4-Dihydroxybutan-2-one 4-phosphate. D-Ribulose 5-phosphate <=> L-3,4-Dihydroxybutan-2-one 4-phosphate + Formate (R07281, EC 4.1.99.12). Catalysed by 3,4-dihydroxy 2-butanone 4-phosphate synthase / GTP cyclohydrolase II: ribB.
Step 6: 5-Amino-6-(1-D-ribitylamino)uracil + L-3,4-Dihydroxybutan-2-one 4-phosphate <=> 6,7-Dimethyl-8-(D-ribityl)lumazine. 5-Amino-6-(1-D-ribitylamino)uracil + L-3,4-Dihydroxybutan-2-one 4-phosphate <=> 6,7-Dimethyl-8-(D-ribityl)lumazine + 2 H2O + Orthophosphate (R04457, EC 2.5.1.78). Catalysed by 6,7-dimethyl-8-ribityllumazine synthase: DWG20_13040.
Step 7: 6,7-Dimethyl-8-(D-ribityl)lumazine <=> Riboflavin. 2 6,7-Dimethyl-8-(D-ribityl)lumazine <=> Riboflavin + 5-Amino-6-(1-D-ribitylamino)uracil (R00066, EC 2.5.1.9). Catalysed by riboflavin synthase: DWG20_13025.
Step 8: Riboflavin <=> FMN. ATP + Riboflavin <=> ADP + FMN (R00549, EC 2.7.1.26). Catalysed by riboflavin kinase / FMN adenylyltransferase: DWG20_08920.
Step 9: FMN <=> FAD. ATP + FMN <=> Diphosphate + FAD (R00161, EC 2.7.7.2). Catalysed by riboflavin kinase / FMN adenylyltransferase: DWG20_08920.

C5 isoprenoid biosynthesis, non-mevalonate pathway (module M00096, partly present):
Step 1: D-Glyceraldehyde 3-phosphate + Pyruvate <=> 1-Deoxy-D-xylulose 5-phosphate. Pyruvate + D-Glyceraldehyde 3-phosphate <=> 1-Deoxy-D-xylulose 5-phosphate + CO2 (R05636, EC 2.2.1.7). Catalysed by 1-deoxy-D-xylulose-5-phosphate synthase: DWG20_13750.
Step 2: 1-Deoxy-D-xylulose 5-phosphate <=> 2-C-Methyl-D-erythritol 4-phosphate. 2-C-Methyl-D-erythritol 4-phosphate + NADP+ <=> 1-Deoxy-D-xylulose 5-phosphate + NADPH + H+ (R05688, EC 1.1.1.267). Catalysed by 1-deoxy-D-xylulose-5-phosphate reductoisomerase: DWG20_11875.
Step 3: 2-C-Methyl-D-erythritol 4-phosphate <=> 4-(Cytidine 5'-diphospho)-2-C-methyl-D-erythritol. 2-C-Methyl-D-erythritol 4-phosphate + CTP <=> 4-(Cytidine 5'-diphospho)-2-C-methyl-D-erythritol + Diphosphate (R05633, EC 2.7.7.60). Catalysed by 2-C-methyl-D-erythritol 4-phosphate cytidylyltransferase: DWG20_15530.
Step 4: 4-(Cytidine 5'-diphospho)-2-C-methyl-D-erythritol <=> 2-Phospho-4-(cytidine 5'-diphospho)-2-C-methyl-D-erythritol. 4-(Cytidine 5'-diphospho)-2-C-methyl-D-erythritol + ATP <=> 2-Phospho-4-(cytidine 5'-diphospho)-2-C-methyl-D-erythritol + ADP (R05634, EC 2.7.1.148). Catalysed by 4-diphosphocytidyl-2-C-methyl-D-erythritol kinase: DWG20_07765.
Step 5: 2-Phospho-4-(cytidine 5'-diphospho)-2-C-methyl-D-erythritol <=> 2-C-Methyl-D-erythritol 2,4-cyclodiphosphate. 2-Phospho-4-(cytidine 5'-diphospho)-2-C-methyl-D-erythritol <=> 2-C-Methyl-D-erythritol 2,4-cyclodiphosphate + CMP (R05637, EC 4.6.1.12). Catalysed by 2-C-methyl-D-erythritol 2,4-cyclodiphosphate synthase: DWG20_15525.
Step 6: 2-C-Methyl-D-erythritol 2,4-cyclodiphosphate <=> 1-Hydroxy-2-methyl-2-butenyl 4-diphosphate. 2-C-Methyl-D-erythritol 2,4-cyclodiphosphate + 2 Reduced ferredoxin <=> 1-Hydroxy-2-methyl-2-butenyl 4-diphosphate + H2O + 2 Oxidized ferredoxin (R08689, EC 1.17.7.1). Catalysed by (E)-4-hydroxy-3-methylbut-2-enyl-diphosphate synthase: DWG20_09880. Alternatively: 1-Hydroxy-2-methyl-2-butenyl 4-diphosphate + H2O + Oxidized flavodoxin <=> 2-C-Methyl-D-erythritol 2,4-cyclodiphosphate + Reduced flavodoxin (R10859, EC 1.17.7.3). Catalysed by (E)-4-hydroxy-3-methylbut-2-enyl-diphosphate synthase: DWG20_09880.
Step 7: 1-Hydroxy-2-methyl-2-butenyl 4-diphosphate <=> Isopentenyl diphosphate. 1-Hydroxy-2-methyl-2-butenyl 4-diphosphate + 2 Reduced ferredoxin + 2 H+ <=> Isopentenyl diphosphate + 2 Oxidized ferredoxin + H2O (R05884, EC 1.17.7.4). Catalysed by 4-hydroxy-3-methylbut-2-en-1-yl diphosphate reductase: DWG20_08935.
Step 8: Isopentenyl diphosphate <=> Dimethylallyl diphosphate. Reaction R01123. No gene is listed for this step.

Lysine biosynthesis, DAP aminotransferase pathway, aspartate => lysine (module M00527, partly present):
Step 1: L-Aspartate <=> 4-Phospho-L-aspartate. Reaction R00480 (DWG20_01805), as in step 1 of module M00018.
Step 2: 4-Phospho-L-aspartate <=> L-Aspartate 4-semialdehyde. Reaction R02291 (asd, DWG20_10575), as in step 2 of module M00018.
Step 3: L-Aspartate 4-semialdehyde <=> (2S,4S)-4-Hydroxy-2,3,4,5-tetrahydrodipicolinate. L-Aspartate 4-semialdehyde + Pyruvate <=> (2S,4S)-4-Hydroxy-2,3,4,5-tetrahydrodipicolinate + H2O (R10147, EC 4.3.3.7). Catalysed by 4-hydroxy-tetrahydrodipicolinate synthase: DWG20_08880.
Step 4: (2S,4S)-4-Hydroxy-2,3,4,5-tetrahydrodipicolinate <=> 2,3,4,5-Tetrahydrodipicolinate. 2,3,4,5-Tetrahydrodipicolinate + NAD+ + H2O <=> (2S,4S)-4-Hydroxy-2,3,4,5-tetrahydrodipicolinate + NADH + H+ (R04198, EC 1.17.1.8). Catalysed by 4-hydroxy-tetrahydrodipicolinate reductase: DWG20_14095. Alternatively: 2,3,4,5-Tetrahydrodipicolinate + NADP+ + H2O <=> (2S,4S)-4-Hydroxy-2,3,4,5-tetrahydrodipicolinate + NADPH + H+ (R04199, EC 1.17.1.8). Catalysed by 4-hydroxy-tetrahydrodipicolinate reductase: DWG20_14095.
Step 5: 2,3,4,5-Tetrahydrodipicolinate <=> LL-2,6-Diaminoheptanedioate. Reaction R07613. No gene is listed for this step.
Step 6: LL-2,6-Diaminoheptanedioate <=> meso-2,6-Diaminoheptanedioate (R02735, EC 5.1.1.7). Catalysed by diaminopimelate epimerase: DWG20_13180.
Step 7: meso-2,6-Diaminoheptanedioate <=> L-Lysine. meso-2,6-Diaminoheptanedioate <=> L-Lysine + CO2 (R00451, EC 4.1.1.20). Catalysed by diaminopimelate decarboxylase: lysA (DWG20_05425).

Ornithine-ammonia cycle (module M00978, partly present):
Step 1: Ammonia <=> L-Glutamine. ATP + L-Glutamate + Ammonia <=> ADP + Orthophosphate + L-Glutamine (R00253, EC 6.3.1.2). Catalysed by glutamine synthetase: DWG20_07215, glnA (DWG20_08825), DWG20_12840, DWG20_12980.
Step 2: L-Glutamine <=> Carbamoyl phosphate. 2 ATP + L-Glutamine + HCO3- + H2O <=> 2 ADP + Orthophosphate + L-Glutamate + Carbamoyl phosphate (R00575, EC 6.3.5.5). Catalysed by carbamoyl-phosphate synthase large subunit: DWG20_02480; carbamoyl-phosphate synthase small subunit: DWG20_02490.
Step 3: Carbamoyl phosphate <=> L-Citrulline. Carbamoyl phosphate + L-Ornithine <=> Orthophosphate + L-Citrulline (R01398, EC 2.1.3.3). Catalysed by ornithine carbamoyltransferase: argF (DWG20_12910).
Step 4: L-Citrulline <=> N-(L-Arginino)succinate. ATP + L-Citrulline + L-Aspartate <=> AMP + Diphosphate + N-(L-Arginino)succinate (R01954, EC 6.3.4.5). Catalysed by argininosuccinate synthase: DWG20_12915.
Step 5: N-(L-Arginino)succinate <=> L-Arginine. N-(L-Arginino)succinate <=> Fumarate + L-Arginine (R01086, EC 4.3.2.1). Catalysed by argininosuccinate lyase: argH (DWG20_04800).
Step 6: L-Arginine <=> CO2 + Ammonia. Reaction R13308. No gene is listed for this step.

Pantothenate biosynthesis, valine/L-aspartate => pantothenate (module M00119, partly present):
Step 1: L-Valine <=> 3-Methyl-2-oxobutanoic acid. Reaction R01214 (DWG20_11535), as in step 5 of module M00019.
Step 2: 3-Methyl-2-oxobutanoic acid <=> 2-Dehydropantoate. 5,10-Methylenetetrahydrofolate + 3-Methyl-2-oxobutanoic acid + H2O <=> Tetrahydrofolate + 2-Dehydropantoate (R01226, EC 2.1.2.11). Catalysed by 3-methyl-2-oxobutanoate hydroxymethyltransferase: panB (DWG20_14275).
Step 3: 2-Dehydropantoate <=> (R)-Pantoate. Reaction R02472. No gene is listed for this step.
Step 4: New starting compound: L-Aspartate <=> beta-Alanine. L-Aspartate <=> beta-Alanine + CO2 (R00489, EC 4.1.1.11). Catalysed by aspartate 1-decarboxylase: DWG20_14265.
Step 5: (R)-Pantoate + beta-Alanine <=> Pantothenate. ATP + (R)-Pantoate + beta-Alanine <=> AMP + Diphosphate + Pantothenate (R02473, EC 6.3.2.1). Catalysed by pantoate--beta-alanine ligase: DWG20_14270.

C10-C20 isoprenoid biosynthesis, bacteria (module M00364, partly present):
Step 1: Dimethylallyl diphosphate + Isopentenyl diphosphate <=> Geranyl diphosphate. Dimethylallyl diphosphate + Isopentenyl diphosphate <=> Diphosphate + Geranyl diphosphate (R01658, EC 2.5.1.1). Catalysed by farnesyl diphosphate synthase: DWG20_13745.
Step 2: Geranyl diphosphate + Isopentenyl diphosphate <=> trans,trans-Farnesyl diphosphate. Geranyl diphosphate + Isopentenyl diphosphate <=> Diphosphate + trans,trans-Farnesyl diphosphate (R02003, EC 2.5.1.10). Catalysed by farnesyl diphosphate synthase: DWG20_13745.
Step 3: trans,trans-Farnesyl diphosphate + Isopentenyl diphosphate <=> Geranylgeranyl diphosphate. Reaction R02061. No gene is listed for this step.

Further reactions:
- 3-Oxo-OPC8-CoA <=> OPC6-CoA. OPC6-CoA + Acetyl-CoA <=> CoA + 3-Oxo-OPC8-CoA (R07891, EC 2.3.1.16). Catalysed by acetyl-CoA acyltransferase: DWG20_11655.
- 3-Oxo-OPC6-CoA <=> OPC4-CoA. OPC4-CoA + Acetyl-CoA <=> CoA + 3-Oxo-OPC6-CoA (R07895, EC 2.3.1.16). Catalysed by acetyl-CoA acyltransferase: DWG20_11655.
- 3-Oxo-OPC4-CoA <=> (+)-7-Isojasmonic acid CoA. (+)-7-Isojasmonic acid CoA + Acetyl-CoA <=> CoA + 3-Oxo-OPC4-CoA (R07899, EC 2.3.1.16). Catalysed by acetyl-CoA acyltransferase: DWG20_11655.
- Geranylgeranyl diphosphate <=> Prephytoene diphosphate. 2 Geranylgeranyl diphosphate <=> Diphosphate + Prephytoene diphosphate (R02065, EC 2.5.1.32). Catalysed by 15-cis-phytoene synthase: hpnD (DWG20_14875).
- Prephytoene diphosphate <=> 15-cis-Phytoene. Prephytoene diphosphate <=> Diphosphate + 15-cis-Phytoene (R04218, EC 2.5.1.32). Catalysed by 15-cis-phytoene synthase: hpnD.
- Acetyl-CoA <=> Acetoacetyl-CoA. 2 Acetyl-CoA <=> CoA + Acetoacetyl-CoA (R00238, EC 2.3.1.16, 2.3.1.9). Catalysed by acetyl-CoA C-acetyltransferase: DWG20_10520, DWG20_13770; acetyl-CoA acyltransferase: DWG20_11655.
- trans-Anhydromevalonate 5-phosphate <=> Isopentenyl phosphate. trans-Anhydromevalonate 5-phosphate <=> Isopentenyl phosphate + CO2 (R12895, EC 4.1.1.126). Catalysed by flavin prenyltransferase: DWG20_01675.
- 2-Phosphoglycolate <=> Glycolate. 2-Phosphoglycolate + H2O <=> Glycolate + Orthophosphate (R01334, EC 3.1.3.18). Catalysed by phosphoglycolate phosphatase: DWG20_11700, DWG20_14045.
- Hydrogen peroxide <=> Oxygen. 2 Hydrogen peroxide <=> Oxygen + 2 H2O (R00009, EC 1.11.1.6). Catalysed by catalase: DWG20_00330.
- Glyoxylate + L-Glutamate <=> 2-Oxoglutarate + Glycine. Glycine + 2-Oxoglutarate <=> Glyoxylate + L-Glutamate (R00372, EC 2.6.1.-). Catalysed by 2-aminoadipate transaminase: DWG20_01390.
- Glycine <=> L-Serine. 5,10-Methylenetetrahydrofolate + Glycine + H2O <=> Tetrahydrofolate + L-Serine (R00945, EC 2.1.2.1). Catalysed by glycine hydroxymethyltransferase: DWG20_08595, DWG20_15460.
- Hydroxypyruvate <=> D-Glycerate. D-Glycerate + NAD+ <=> Hydroxypyruvate + NADH + H+ (R01388, EC 1.1.1.29). Catalysed by glycerate dehydrogenase: DWG20_02410.
- Glycine <=> Ammonia. Glycine + Tetrahydrofolate + NAD+ <=> 5,10-Methylenetetrahydrofolate + Ammonia + CO2 + NADH + H+ (R01221, EC 1.4.1.27). Catalysed by glycine cleavage system P protein (glycine dehydrogenase): gcvP (DWG20_08600), gcvP (DWG20_09610); dihydrolipoyl dehydrogenase: lpdA (DWG20_00965), lpdA (DWG20_06495), DWG20_13515; glycine cleavage system T protein (aminomethyltransferase): DWG20_08585, gcvT (DWG20_09600); glycine cleavage system H protein: gcvH (DWG20_08605), gcvH (DWG20_09605).
- Demethylmenaquinol <=> Menaquinol. Demethylmenaquinol + S-Adenosyl-L-methionine <=> Menaquinol + S-Adenosyl-L-homocysteine (R09736, EC 2.1.1.163). Catalysed by demethylmenaquinone methyltransferase / 2-methoxy-6-polyprenyl-1,4-benzoquinol methylase: DWG20_02175.
- D-Mannose 6-phosphate <=> D-Mannose 1-phosphate (R01818, EC 5.4.2.8). Catalysed by phosphomannomutase / phosphoglucomutase: DWG20_11680.
- Anthraniloyl-CoA <=> 2-Methylquinolin-4-ol. Anthraniloyl-CoA + 2 Malonyl-CoA <=> 2-Methylquinolin-4-ol + 3 CO2 + 3 CoA (R12049, EC 2.3.1.-). Catalysed by acyl carrier protein: DWG20_05435, DWG20_09725.
- Indoleglycerol phosphate <=> Indole. Indoleglycerol phosphate <=> Indole + D-Glyceraldehyde 3-phosphate (R02340, EC 4.2.1.20). Catalysed by tryptophan synthase alpha chain: DWG20_10610; tryptophan synthase beta chain: trpB.
- L-Methionine <=> S-Adenosyl-L-methionine. Orthophosphate + Diphosphate + S-Adenosyl-L-methionine <=> ATP + L-Methionine + H2O (R00177, EC 2.5.1.6). Catalysed by S-adenosylmethionine synthetase: DWG20_08155.
- Prephenate <=> L-Arogenate. Oxaloacetate + L-Arogenate <=> L-Aspartate + Prephenate (R01731, EC 2.6.1.57). Catalysed by aromatic-amino-acid transaminase: DWG20_04715, DWG20_11585.
- L-Arogenate <=> L-Phenylalanine. L-Arogenate <=> L-Phenylalanine + H2O + CO2 (R00691, EC 4.2.1.51). Catalysed by chorismate mutase / prephenate dehydratase: DWG20_13205.
- L-Glutamate + L-Cysteine => gamma-L-Glutamyl-L-cysteine. ATP + L-Glutamate + L-Cysteine <=> ADP + Orthophosphate + gamma-L-Glutamyl-L-cysteine (R00894, EC 6.3.2.2). Catalysed by glutamate---cysteine ligase: gshA (DWG20_03720).
- L-Histidine => Hercynine. L-Histidine + 3 S-Adenosyl-L-methionine + H+ <=> Hercynine + 3 S-Adenosyl-L-homocysteine (R01169, EC 2.1.1.44). Catalysed by L-histidine Nalpha-methyltransferase: egtD (DWG20_05015).
